# Ribosome - Hydrogenophaga sp. PBC
KEGG pathway hyb03010
Organism: Hydrogenophaga sp. PBC (Prokaryotes > Bacteria > Betaproteobacteria > Hydrogenophaga)
Derived from the reference map by orthology, which does not show that the pathway is active here.
Class: Genetic Information Processing > Translation

Genes
Q5W_06465: 30S ribosomal protein S1 [K02945]
Q5W_12055: 30S ribosomal protein S2 [K02967]
Q5W_24800: 30S ribosomal protein S3 [K02982]
Q5W_18350: 30S ribosomal protein S4 [K02986]
Q5W_18390: 30S ribosomal protein S5 [K02988]
Q5W_08625: 30S ribosomal protein S6 [K02990]
Q5W_24750: 30S ribosomal protein S7 [K02992]
Q5W_18405: 30S ribosomal protein S8 [K02994]
Q5W_00360: 30S ribosomal protein S9 [K02996]
Q5W_24765: 30S ribosomal protein S10 [K02946]
Q5W_18355: 30S ribosomal protein S11 [K02948]
Q5W_24745: 30S ribosomal protein S12 [K02950]
Q5W_18360: 30S ribosomal protein S13 [K02952]
Q5W_18410: 30S ribosomal protein S14 [K02954]
Q5W_13615: 30S ribosomal protein S15 [K02956]
Q5W_04065: 30S ribosomal protein S16 [K02959]
Q5W_24815: 30S ribosomal protein S17 [K02961]
Q5W_08635: 30S ribosomal protein S18 [K02963]
Q5W_24790: 30S ribosomal protein S19 [K02965]
Q5W_14470: 30S ribosomal protein S20 [K02968]
Q5W_13715: 30S ribosomal protein S21 [K02970]
Q5W_20945: 50S ribosomal protein L1 [K02863]
Q5W_24785: 50S ribosomal protein L2 [K02886]
Q5W_24770: 50S ribosomal protein L3 [K02906]
Q5W_24775: 50S ribosomal protein L4 [K02926]
Q5W_18415: 50S ribosomal protein L5 [K02931]
Q5W_18400: 50S ribosomal protein L6 [K02933]
Q5W_20935: 50S ribosomal protein L7/L12 [K02935]
Q5W_08640: 50S ribosomal protein L9 [K02939]
Q5W_20940: 50S ribosomal protein L10 [K02864]
Q5W_20950: 50S ribosomal protein L11 [K02867]
Q5W_00355: 50S ribosomal protein L13 [K02871]
Q5W_18425: 50S ribosomal protein L14 [K02874]
Q5W_18380: 50S ribosomal protein L15 [K02876]
Q5W_24805: 50S ribosomal protein L16 [K02878]
Q5W_18340: 50S ribosomal protein L17 [K02879]
Q5W_18395: 50S ribosomal protein L18 [K02881]
Q5W_04080: 50S ribosomal protein L19 [K02884]
Q5W_12190: 50S ribosomal protein L20 [K02887]
Q5W_02465: 50S ribosomal protein L21 [K02888]
Q5W_24795: 50S ribosomal protein L22 [K02890]
Q5W_24780: 50S ribosomal protein L23 [K02892]
Q5W_18420: 50S ribosomal protein L24 [K02895]
Q5W_15550: 50S ribosomal protein L25/general stress protein Ctc [K02897]
Q5W_02470: 50S ribosomal protein L27 [K02899]
Q5W_05775: 50S ribosomal protein L28 [K02902]
Q5W_24810: 50S ribosomal protein L29 [K02904]
Q5W_18385: 50S ribosomal protein L30 [K02907]
Q5W_07920: 50S ribosomal protein L31 [K02909]
Q5W_14995: 50S ribosomal protein L32 [K02911]
Q5W_05770: 50S ribosomal protein L33 [K02913]
Q5W_23080: 50S ribosomal protein L34 [K02914]
Q5W_12195: 50S ribosomal protein L35 [K02916]
Q5W_18365: 50S ribosomal protein L36 [K02919]
Q5W_20405: 16S ribosomal RNA [K01977]
Q5W_20390: 23S ribosomal RNA [K01980]
rrf (Q5W_20385): 5S ribosomal RNA [K01985]
